One subsystem of EMBL GEMs Clostridium bolteae 90A9, a genome-scale metabolic model of Clostridium bolteae 90A9: 4 reactions and 5 genes.
The model file names no subsystems; reactions are grouped by the subsystem or pathway that their identifiers have in BiGG, VMH, KEGG or MetaCyc, so a group may be only a fragment of its pathway.

reaction | equation | compartment | EC | gene rule | PMID
Ornithine transacetylase | N2-Acetyl-L-ornithine + L-Glutamate <=> N-Acetyl-L-glutamate + Ornithine | cytosol | 2.3.1.35 | argJ or HMPREF1085_RS25085 | -
Phenylacetate-CoA ligase (hydroxyphenylacetate) | ATP + Coenzyme A + 4-Hydroxyphenylacetate => AMP + Diphosphate + 4 Hydroxyphenylacetyl CoA C29H42N7O18P3S | cytosol | 6.2.1.- | HMPREF1085_RS14660 or HMPREF1085_RS17795 or HMPREF1085_RS05790 | -
Phenylacetate-CoA ligase (indoleacetate) | ATP + Coenzyme A + Indole 3 acetate => AMP + Diphosphate + S-2-(indol-3-yl)acetyl-CoA | cytosol | - | HMPREF1085_RS14660 or HMPREF1085_RS17795 or HMPREF1085_RS05790 | -
Phosphoserine:homoserine phosphotransferase | L-Homoserine + O-Phospho-L-serine => O-Phospho-L-homoserine + L-Serine | cytosol | - | - | -

Subsystem: Amino Acid Metabolism